GCA_036503815.1 (dienerlab/2026_strain_course): CDP-diacylglycerol biosynthesis III
Organism: an organism or community that the file does not name
34 reactions and 5 genes.

1. sn-Glycerol-3-phosphate:NAD+ 2-oxidoreductase, EC 1.1.1.94
   H+ + NADH + Glycerone-phosphate => NAD + Glycerol-3-phosphate  (cytosol)
   Genes: AP027764_1_112

2. sn-Glycerol-3-phosphate:NADP+ 2-oxidoreductase, EC 1.1.1.94
   H+ + NADPH + Glycerone-phosphate => NADP + Glycerol-3-phosphate  (cytosol)
   Genes: AP027764_1_112

3. Acyl-CoA:2-acyl-sn-glycerol-3-phosphate O-acyltransferase, EC 2.3.1.51
   Acyl-CoA + 2-Acyl-sn-glycerol 3-phosphate => H+ + CoA + 1,2-diacyl-sn-glycerol 3-phosphate  (cytosol)
   Genes: AP027764_1_4402 or AP027764_1_738

4. CTP:phosphatidate cytidyltransferase, EC 2.7.7.41
   CTP + 1,2-diacyl-sn-glycerol 3-phosphate <=> PPi + H+ + CDP-diacylglycerol  (cytosol)
   Genes: AP027764_1_2485 or AP027764_1_3641

5. 1-tetradecanoyl-sn-glycerol 3-phosphate O-acyltransferase (n-C12:0), EC 2.3.1.51
   H+ + Dodecanoyl-ACP + 1-dodecanoyl-sn-glycerol 3-phosphate => ACP + 1,2-didodecanoyl-sn-glycerol 3-phosphate  (cytosol)
   Genes: AP027764_1_4402 or AP027764_1_738

6. 1-tetradecanoyl-sn-glycerol 3-phosphate O-acyltransferase (n-C14:0), EC 2.3.1.51
   H+ + Myristoyl-ACP + 1-tetradecanoyl-sn-glycerol 3-phosphate <=> ACP + 1,2-ditetradecanoyl-sn-glycerol 3-phosphate  (cytosol)
   Genes: AP027764_1_4402 or AP027764_1_738

7. CDP-diacylglycerol synthetase (n-C14:0), EC 2.7.7.41
   CTP + 1,2-ditetradecanoyl-sn-glycerol 3-phosphate => PPi + H+ + CDP-1,2-ditetradecanoylglycerol  (cytosol)
   Genes: AP027764_1_2485 or AP027764_1_3641

8. CDP-diacylglycerol synthetase (n-C12:0), EC 2.7.7.41
   CTP + 1,2-didodecanoyl-sn-glycerol 3-phosphate => PPi + H+ + CDP-1,2-didodecanoylglycerol  (cytosol)
   Genes: AP027764_1_2485 or AP027764_1_3641

9. 1-tetradec-7-enoyl-sn-glycerol 3-phosphate O-acyltransferase (n-C14:1), EC 2.3.1.51
   Tetradecenoyl-ACP + 1-tetradec-7-enoyl-sn-glycerol 3-phosphate => ACP + 1,2-ditetradec-7-enoyl-sn-glycerol 3-phosphate  (cytosol)
   Genes: AP027764_1_4402 or AP027764_1_738

10. CDP-diacylglycerol synthetase (n-C14:1), EC 2.7.7.41
   CTP + 1,2-ditetradec-7-enoyl-sn-glycerol 3-phosphate => PPi + H+ + CDP-1,2-ditetradec-7-enoylglycerol  (cytosol)
   Genes: AP027764_1_2485 or AP027764_1_3641

11. 1-hexadecanoyl-sn-glycerol 3-phosphate O-acyltransferase (n-C16:0), EC 2.3.1.51
   Palmitoyl-ACP + 1-hexadecanoyl-sn-glycerol 3-phosphate => ACP + 1,2-dihexadecanoyl-sn-glycerol 3-phosphate  (cytosol)
   Genes: AP027764_1_4402 or AP027764_1_738

12. CDP-diacylglycerol synthetase (n-C16:0), EC 2.7.7.41
   CTP + 1,2-dihexadecanoyl-sn-glycerol 3-phosphate => PPi + H+ + CDP-1,2-dihexadecanoylglycerol  (cytosol)
   Genes: AP027764_1_2485 or AP027764_1_3641

13. 1-hexadec-7-enoyl-sn-glycerol 3-phosphate O-acyltransferase (n-C16:1), EC 2.3.1.51
   Hexadecenoyl-ACP + 1-hexadec-9-enoyl-sn-glycerol 3-phosphate => ACP + 1,2-dihexadec-9-enoyl-sn-glycerol 3-phosphate  (cytosol)
   Genes: AP027764_1_4402 or AP027764_1_738

14. CDP-diacylglycerol synthetase (n-C16:1), EC 2.7.7.41
   CTP + 1,2-dihexadec-9-enoyl-sn-glycerol 3-phosphate => PPi + H+ + CDP-1,2-dihexadec-9-enoylglycerol  (cytosol)
   Genes: AP027764_1_2485 or AP027764_1_3641

15. 1-octadecanoyl-sn-glycerol 3-phosphate O-acyltransferase (n-C18:0), EC 2.3.1.51
   H+ + Octadecanoyl-ACP + 1-octadecanoyl-sn-glycerol 3-phosphate => ACP + 1,2-dioctadecanoyl-sn-glycerol 3-phosphate  (cytosol)
   Genes: AP027764_1_4402 or AP027764_1_738

16. CDP-diacylglycerol synthetase (n-C18:0), EC 2.7.7.41
   CTP + 1,2-dioctadecanoyl-sn-glycerol 3-phosphate => PPi + H+ + CDP-1,2-dioctadecanoylglycerol  (cytosol)
   Genes: AP027764_1_2485 or AP027764_1_3641

17. 1-octadec-7-enoyl-sn-glycerol 3-phosphate O-acyltransferase (n-C18:1), EC 2.3.1.51
   Octadecenoyl-ACP + 1-octadec-11-enoyl-sn-glycerol 3-phosphate => ACP + 1,2-dioctadec-11-enoyl-sn-glycerol 3-phosphate  (cytosol)
   Genes: AP027764_1_4402 or AP027764_1_738

18. CDP-diacylglycerol synthetase (n-C18:1), EC 2.7.7.41
   CTP + 1,2-dioctadec-11-enoyl-sn-glycerol 3-phosphate => PPi + H+ + CDP-1,2-dioctadec-11-enoylglycerol  (cytosol)
   Genes: AP027764_1_2485 or AP027764_1_3641

19. palmitoyl-1-acylglycerol-3-phosphate O-acyltransferase, EC 2.3.1.51
   Palmitoyl-CoA + 1-hexadecanoyl-sn-glycerol 3-phosphate => CoA + 1,2-dihexadecanoyl-sn-glycerol 3-phosphate  (cytosol)
   Genes: AP027764_1_4402 or AP027764_1_738

20. myristoyl-1-acylglycerol-3-phosphate O-acyltransferase, EC 2.3.1.51
   H+ + Myristoyl-CoA + 1-tetradecanoyl-sn-glycerol 3-phosphate => CoA + 1,2-ditetradecanoyl-sn-glycerol 3-phosphate  (cytosol)
   Genes: AP027764_1_4402 or AP027764_1_738

21. stearoyl-1-acylglycerol-3-phosphate O-acyltransferase, EC 2.3.1.51
   H+ + strcoa + 1-octadecanoyl-sn-glycerol 3-phosphate => CoA + 1,2-dioctadecanoyl-sn-glycerol 3-phosphate  (cytosol)
   Genes: AP027764_1_4402 or AP027764_1_738

22. isoheptadecanoyl-1-acylglycerol-3-phosphate O-acyltransferase, EC 2.3.1.51
   fa11coa + 1-isoheptadecanoyl-sn-glycerol 3-phosphate => H+ + CoA + 1,2-diisoheptadecanoyl-sn-glycerol 3-phosphate  (cytosol)
   Genes: AP027764_1_4402 or AP027764_1_738

23. isoheptadecanoyl-phosphatidate cytidylyltransferase, EC 2.7.7.41
   CTP + 1,2-diisoheptadecanoyl-sn-glycerol 3-phosphate <=> PPi + H+ + CDP-1,2-diisoheptadecanoylglycerol  (cytosol)
   Genes: AP027764_1_2485 or AP027764_1_3641

24. anteisoheptadecanoyl-1-acylglycerol-3-phosphate O-acyltransferase, EC 2.3.1.51
   fa12coa + 1-anteisoheptadecanoyl-sn-glycerol 3-phosphate => H+ + CoA + 1,2-dianteisoheptadecanoyl-sn-glycerol 3-phosphate  (cytosol)
   Genes: AP027764_1_4402 or AP027764_1_738

25. anteisoheptadecanoyl-phosphatidate cytidylyltransferase, EC 2.7.7.41
   CTP + 1,2-dianteisoheptadecanoyl-sn-glycerol 3-phosphate <=> PPi + H+ + CDP-1,2-dianteisoheptadecanoylglycerol  (cytosol)
   Genes: AP027764_1_2485 or AP027764_1_3641

26. isotetradecanoyl-1-acylglycerol-3-phosphate O-acyltransferase, EC 2.3.1.51
   fa1coa + 1-isotetradecanoyl-sn-glycerol 3-phosphate => H+ + CoA + 1,2-diisotetradecanoyl-sn-glycerol 3-phosphate  (cytosol)
   Genes: AP027764_1_4402 or AP027764_1_738

27. isotetradecanoyl-phosphatidate cytidylyltransferase, EC 2.7.7.41
   CTP + 1,2-diisotetradecanoyl-sn-glycerol 3-phosphate <=> PPi + H+ + CDP-1,2-diisotetradecanoylglycerol  (cytosol)
   Genes: AP027764_1_2485 or AP027764_1_3641

28. isopentadecanoyl-1-acylglycerol-3-phosphate O-acyltransferase, EC 2.3.1.51
   fa3coa + 1-isopentadecanoyl-sn-glycerol 3-phosphate => H+ + CoA + 1,2-diisopentadecanoyl-sn-glycerol 3-phosphate  (cytosol)
   Genes: AP027764_1_4402 or AP027764_1_738

29. isopentadecanoyl-phosphatidate cytidylyltransferase, EC 2.7.7.41
   CTP + 1,2-diisopentadecanoyl-sn-glycerol 3-phosphate <=> PPi + H+ + CDP-1,2-diisopentadecanoylglycerol  (cytosol)
   Genes: AP027764_1_2485 or AP027764_1_3641

30. anteisopentadecanoyl-1-acylglycerol-3-phosphate O-acyltransferase, EC 2.3.1.51
   fa4coa + 1-anteisopentadecanoyl-sn-glycerol 3-phosphate => H+ + CoA + 1,2-dianteisopentadecanoyl-sn-glycerol 3-phosphate  (cytosol)
   Genes: AP027764_1_4402 or AP027764_1_738

31. anteisopentadecanoyl-phosphatidate cytidylyltransferase, EC 2.7.7.41
   CTP + 1,2-dianteisopentadecanoyl-sn-glycerol 3-phosphate <=> PPi + H+ + CDP-1,2-dianteisopentadecanoylglycerol  (cytosol)
   Genes: AP027764_1_2485 or AP027764_1_3641

32. isohexadecanoyl-1-acylglycerol-3-phosphate O-acyltransferase, EC 2.3.1.51
   fa6coa + 1-isohexadecanoyl-sn-glycerol 3-phosphate => H+ + CoA + 1,2-diisohexadecanoyl-sn-glycerol 3-phosphate  (cytosol)
   Genes: AP027764_1_4402 or AP027764_1_738

33. isohexadecanoyl-phosphatidate cytidylyltransferase, EC 2.7.7.41
   CTP + 1,2-diisohexadecanoyl-sn-glycerol 3-phosphate <=> PPi + H+ + CDP-1,2-diisohexadecanoylglycerol  (cytosol)
   Genes: AP027764_1_2485 or AP027764_1_3641

34. CDP-2-O-(3'-hydroxy)geranyl-3-O-geranyl-sn-glycerol synthase, EC 2.7.7.41
   CTP + 2-O-(3’-hydroxy)geranyl-3-O-geranyl-sn-glycerol => PPi + CDP-2-O-(3’-hydroxy)geranyl-3-O-geranyl-sn-glycerol  (cytosol)
   Genes: AP027764_1_2485 or AP027764_1_3641